De Novo Triacylglycerol Biosynthesis TG(22:1(13Z)/22:0/24:1(15Z)) (SMP0023470, PW024345)

Organism: Homo sapiens
Category: Metabolic

Description
A triglyceride (TG, triacylglycerol, TAG, or triacylglyceride) is an ester derived from glycerol and three fatty acids. Triglycerides are the main constituents of body fat in humans and other animals, as well as vegetable fat. They are also present in the blood to enable the bidirectional transference of adipose fat and blood glucose from the liver, and are a major component of human skin oils. (Wikipedia) De novo biosynthesis of triglycerides is also known as the phosphatidic acid pathway, and it is mainly associated with the liver and adipose tissue. All membrane-localized enzymes are coloured dark green in the image. First, dihydroxyacetone phosphate (or glycerone phosphate) from glycolysis is used by the cytosolic enzyme glycerol-3-phosphate dehydrogenase [NAD(+)] to synthesize sn-glycerol 3-phosphate. Second, the mitochondrial outer membrane enzyme glycerol-3-phosphate acyltransferase esterifies an acyl-group to the sn-1 position of sn-glycerol 3-phosphate to form 1-acyl-sn-glycerol 3-phosphate (lysophosphatidic acid or LPA). The next three steps are localized to the endoplasmic reticulum membrane. The enzyme 1-acyl-sn-glycerol-3-phosphate acyltransferase converts LPA into phosphatidic acid (1,2-diacyl-sn-glycerol 3-phosphate) by esterifying an acyl-group to the sn-2 position of the glycerol backbone. Next, magnesium-dependent phosphatidate phosphatase catalyzes the conversion of phosphatidic acid into diacylglycerol. Last, the enzyme diacylglycerol O-acyltransferase synthesizes triacylglycerol from diacylglycerol and a fatty acyl-CoA.

Proteins
Glycerol-3-phosphate acyltransferase 1, mitochondrial (GPAM, Q9HCL2); Glycerol-3-phosphate dehydrogenase [NAD(+)], cytoplasmic (GPD1, P21695); 1-acyl-sn-glycerol-3-phosphate acyltransferase alpha (AGPAT1, Q99943); Diacylglycerol O-acyltransferase 1 (DGAT1, O75907); Phosphatidate phosphatase LPIN1 (LPIN1, Q14693)

Metabolites
Coenzyme A; DG(22:1(13Z)/22:0/0:0); Dihydroxyacetone phosphate; Docosanoyl-CoA; Erucoyl-CoA; Glycerol 3-phosphate; Hydrogen Ion; LPA(22:1(13Z)/0:0); NAD; NADH; Nervonoyl-CoA; PA(22:1(13Z)/22:0); Phosphate; TG(22:1(13Z)/22:0/24:1(15Z)); Water

Steps
1. NADH + Dihydroxyacetone phosphate + Hydrogen Ion => NAD + Glycerol 3-phosphate; enzyme: Glycerol-3-phosphate dehydrogenase [NAD(+)], cytoplasmic (GPD1)
2. Glycerol 3-phosphate + Erucoyl-CoA => Coenzyme A + LPA(22:1(13Z)/0:0); enzyme: Glycerol-3-phosphate acyltransferase 1, mitochondrial (GPAM)
3. LPA(22:1(13Z)/0:0) + Docosanoyl-CoA => Coenzyme A + PA(22:1(13Z)/22:0); enzyme: 1-acyl-sn-glycerol-3-phosphate acyltransferase alpha (AGPAT1)
4. Water + PA(22:1(13Z)/22:0) => DG(22:1(13Z)/22:0/0:0) + Phosphate; enzyme: Phosphatidate phosphatase LPIN1 (LPIN1)
5. Nervonoyl-CoA + DG(22:1(13Z)/22:0/0:0) => Coenzyme A + TG(22:1(13Z)/22:0/24:1(15Z)); enzyme: Diacylglycerol O-acyltransferase 1 (DGAT1)

Linked pathways
Glycolysis via Dihydroxyacetone phosphate

References
PMID 18238778, PMID 21873652, PMID 16214399, PMID 8944226, PMID 24549054, PMID 7772607, PMID 14702039, PMID 17974005